Alanine and Aspartate Metabolism in Porphyromonas endodontalis ATCC 35406
Subsystem of EMBL GEMs Porphyromonas endodontalis ATCC 35406, a genome-scale metabolic model of Porphyromonas endodontalis ATCC 35406. It holds 5 reactions and 4 genes.
The model file names no subsystems; reactions are grouped by the subsystem or pathway that their identifiers have in BiGG, VMH, KEGG or MetaCyc, so a group may be only a fragment of its pathway.

1. Alanine racemase, EC 5.1.1.1
   L-Alanine <-> D-Alanine  (cytosol)
   Genes: LA319_RS06210

2. L-asparaginase, EC 3.5.1.38
   L-Asparagine + H2O -> L-Aspartate + Ammonium  (cytosol)
   Genes: LA319_RS01550

3. L-aspartate oxidase, EC 1.4.3.2
   L-Aspartate + H2O + O2 -> Hydrogen peroxide + Ammonium + Oxaloacetate  (cytosol)
   Genes: nadB

4. L-aspartase, EC 4.3.1.1
   L-Aspartate -> Fumarate + Ammonium  (cytosol)
   Genes: LA319_RS02725

5. L-asparaginase, EC 3.5.1.38
   L-Asparagine + H2O -> L-Aspartate + Ammonium  (periplasm)
   Genes: LA319_RS01550

Genes: LA319_RS06210, LA319_RS01550, nadB, LA319_RS02725